A KEGG organism pathway
Organism: Paraburkholderia acidiphila (Prokaryotes > Bacteria > Betaproteobacteria > Paraburkholderia) (part 2 of 2)
Derived from the reference map by orthology, which does not show that the pathway is active here.

Reaction sequence 15:
Step 11: Hydrogenobyrinate a,c diamide => Cob(II)yrinate a,c diamide. Hydrogenobyrinate a,c diamide + Cobalt ion + ATP + H2O <=> Cob(II)yrinate a,c diamide + Orthophosphate + ADP + H+ (R05227, EC 6.6.1.2). Catalysed by cobaltochelatase CobN: cobN (FAZ97_16420); cobaltochelatase CobS: FAZ97_32000.

Reaction sequence 16 (genes listed for only part of it):
Step 1: Uroporphyrinogen III => Precorrin 2. Reaction R03194 (cobA, hemDX), as in step 1 of reaction sequence 15.
Step 2: Precorrin 2 => Sirohydrochlorin. Reaction R03947. No gene is listed for this step.
Step 3: Sirohydrochlorin => Cobalt-sirohydrochlorin. Sirohydrochlorin + Cobalt ion <=> Cobalt-sirohydrochlorin + 2 H+ (R05807, EC 4.99.1.3). Catalysed by sirohydrochlorin cobaltochelatase: FAZ97_03575.
Step 4: Cobalt-sirohydrochlorin => Cobalt-factor III. Cobalt-sirohydrochlorin + S-Adenosyl-L-methionine <=> Cobalt-factor III + S-Adenosyl-L-homocysteine (R05808, EC 2.1.1.151). Catalysed by precorrin-2/cobalt-factor-2 C20-methyltransferase: FAZ97_16450.
Step 5: Cobalt-factor III => Cobalt-precorrin 4. S-Adenosyl-L-methionine + Cobalt-factor III + Reduced acceptor <=> S-Adenosyl-L-homocysteine + Cobalt-precorrin 4 + Acceptor (R11580, EC 2.1.1.272). Catalysed by cobalt-precorrin 5A hydrolase / cobalt-factor III methyltransferase / precorrin-3B C17-methyltransferase: cobJ.
Step 6: Cobalt-precorrin 4 => Cobalt-precorrin 5A. Cobalt-precorrin 4 + S-Adenosyl-L-methionine <=> Cobalt-precorrin 5A + S-Adenosyl-L-homocysteine (R05810, EC 2.1.1.271). Catalysed by precorrin-4/cobalt-precorrin-4 C11-methyltransferase: cobM.
Step 7: Cobalt-precorrin 5A => Cobalt-precorrin 5B. Cobalt-precorrin 5A + H2O <=> Cobalt-precorrin 5B + Acetaldehyde (R07772, EC 3.7.1.12). Catalysed by cobalt-precorrin 5A hydrolase: FAZ97_16410; cobalt-precorrin 5A hydrolase / cobalt-factor III methyltransferase / precorrin-3B C17-methyltransferase: cobJ.
Step 8: Cobalt-precorrin 5B => Cobalt-precorrin 6. Reaction R07773. No gene is listed for this step.
Step 9: Cobalt-precorrin 6 => Cobalt-dihydro-precorrin 6. Cobalt-precorrin 6 + NADH + H+ <=> Cobalt-dihydro-precorrin 6 + NAD+ (R05812, EC 1.3.1.106). Catalysed by precorrin-6A/cobalt-precorrin-6A reductase: FAZ97_16470.
Step 10: Cobalt-dihydro-precorrin 6 => Cobalt-precorrin 7. Cobalt-dihydro-precorrin 6 + S-Adenosyl-L-methionine <=> Cobalt-precorrin 7 + S-Adenosyl-L-homocysteine + CO2 (R07774, EC 2.1.1.196). Catalysed by precorrin-6B C5,15-methyltransferase / cobalt-precorrin-6B C5,C15-methyltransferase: cbiE.
Step 11: Cobalt-precorrin 7 => Cobalt-precorrin 8. Cobalt-precorrin 7 + S-Adenosyl-L-methionine <=> Cobalt-precorrin 8 + S-Adenosyl-L-homocysteine (R07775, EC 2.1.1.289). Catalysed by precorrin-6B C5,15-methyltransferase / cobalt-precorrin-6B C5,C15-methyltransferase: cbiE.
Step 12: Cobalt-precorrin 8 <=> Cobyrinate (R05814, EC 5.4.99.60). Catalysed by precorrin-8X/cobalt-precorrin-8 methylmutase: FAZ97_16455.
Step 13: Cobyrinate => Cob(II)yrinate a,c diamide. Cobyrinate + 2 L-Glutamine + 2 ATP + 2 H2O <=> Cob(II)yrinate a,c diamide + 2 L-Glutamate + 2 ADP + 2 Orthophosphate (R05815, EC 6.3.5.11). Catalysed by cobyrinic acid a,c-diamide synthase: FAZ97_16400.

Reaction sequence 17 (genes listed for only part of it):
Step 1: Malonyl-[acyl-carrier protein] => Malonyl-[acp] methyl ester. S-Adenosyl-L-methionine + Malonyl-[acyl-carrier protein] <=> S-Adenosyl-L-homocysteine + Malonyl-[acp] methyl ester (R09543, EC 2.1.1.197). Catalysed by malonyl-CoA O-methyltransferase: FAZ97_01295.
Step 2: Malonyl-[acp] methyl ester => 3-Ketoglutaryl-[acp] methyl ester. Malonyl-[acp] methyl ester + Malonyl-[acyl-carrier protein] <=> 3-Ketoglutaryl-[acp] methyl ester + CO2 + Acyl-carrier protein (R10115, EC 2.3.1.179, 2.3.1.41). Catalysed by 3-oxoacyl-[acyl-carrier-protein] synthase I: FAZ97_18920, FAZ97_18940, FAZ97_33860; 3-oxoacyl-[acyl-carrier-protein] synthase II: fabF (FAZ97_09770), FAZ97_18935.
Step 3: 3-Ketoglutaryl-[acp] methyl ester => 3-Hydroxyglutaryl-[acp] methyl ester. 3-Ketoglutaryl-[acp] methyl ester + NADPH + H+ <=> 3-Hydroxyglutaryl-[acp] methyl ester + NADP+ (R10116, EC 1.1.1.100). Catalysed by 3-oxoacyl-[acyl-carrier protein] reductase: FAZ97_03820, FAZ97_04365, FAZ97_08955, FAZ97_09595, fabG (FAZ97_09780), fabG (FAZ97_18930), FAZ97_21255, FAZ97_26090, FAZ97_27475, FAZ97_28130, FAZ97_29490, FAZ97_29615, FAZ97_29785, FAZ97_29915, fabG (FAZ97_33820).
Step 4: 3-Hydroxyglutaryl-[acp] methyl ester => Enoylglutaryl-[acp] methyl ester. 3-Hydroxyglutaryl-[acp] methyl ester <=> Enoylglutaryl-[acp] methyl ester + H2O (R10117, EC 4.2.1.59). Catalysed by 3-hydroxyacyl-[acyl-carrier-protein] dehydratase: fabZ (FAZ97_06355).
Step 5: Enoylglutaryl-[acp] methyl ester => Glutaryl-[acp] methyl ester. Enoylglutaryl-[acp] methyl ester + NADPH + H+ <=> Glutaryl-[acp] methyl ester + NADP+ (R10118, EC 1.3.1.10). Catalysed by enoyl-[acyl-carrier protein] reductase I: fabI (FAZ97_00955), fabI (FAZ97_06045).
Step 6: Glutaryl-[acp] methyl ester => 3-Ketopimeloyl-[acp] methyl ester. Glutaryl-[acp] methyl ester + Malonyl-[acyl-carrier protein] <=> 3-Ketopimeloyl-[acp] methyl ester + CO2 + Acyl-carrier protein (R10119, EC 2.3.1.179, 2.3.1.41). Catalysed by 3-oxoacyl-[acyl-carrier-protein] synthase I: FAZ97_18920, FAZ97_18940, FAZ97_33860; 3-oxoacyl-[acyl-carrier-protein] synthase II: fabF, FAZ97_18935.
Step 7: 3-Ketopimeloyl-[acp] methyl ester => 3-Hydroxypimeloyl-[acp] methyl ester. 3-Ketopimeloyl-[acp] methyl ester + NADPH + H+ <=> 3-Hydroxypimeloyl-[acp] methyl ester + NADP+ (R10120, EC 1.1.1.100). Catalysed by 3-oxoacyl-[acyl-carrier protein] reductase: FAZ97_03820, FAZ97_04365, FAZ97_08955, FAZ97_09595, fabG, FAZ97_21255, FAZ97_26090, FAZ97_27475, FAZ97_28130, FAZ97_29490, FAZ97_29615, FAZ97_29785, FAZ97_29915.
Step 8: 3-Hydroxypimeloyl-[acp] methyl ester => Enoylpimeloyl-[acp] methyl ester. 3-Hydroxypimeloyl-[acp] methyl ester <=> Enoylpimeloyl-[acp] methyl ester + H2O (R10121, EC 4.2.1.59). Catalysed by 3-hydroxyacyl-[acyl-carrier-protein] dehydratase: fabZ.
Step 9: Enoylpimeloyl-[acp] methyl ester => Pimeloyl-[acyl-carrier protein] methyl ester. Enoylpimeloyl-[acp] methyl ester + NADPH + H+ <=> Pimeloyl-[acyl-carrier protein] methyl ester + NADP+ (R10122, EC 1.3.1.10). Catalysed by enoyl-[acyl-carrier protein] reductase I: fabI.
Step 10: Pimeloyl-[acyl-carrier protein] methyl ester => Pimeloyl-[acyl-carrier protein]. Reaction R09725. No gene is listed for this step.

Reaction sequence 18 (genes listed for only part of it):
Step 1: GTP => 2,5-Diamino-6-(5-phospho-D-ribosylamino)pyrimidin-4(3H)-one. GTP + 4 H2O <=> Formate + 2,5-Diamino-6-(5-phospho-D-ribosylamino)pyrimidin-4(3H)-one + 2 Orthophosphate (R00425, EC 3.5.4.25). Catalysed by GTP cyclohydrolase II: ribA (FAZ97_16355); 3,4-dihydroxy 2-butanone 4-phosphate synthase / GTP cyclohydrolase II: ribB (FAZ97_10785).
Step 2: 2,5-Diamino-6-(5-phospho-D-ribosylamino)pyrimidin-4(3H)-one => 5-Amino-6-(5'-phosphoribosylamino)uracil. 2,5-Diamino-6-(5-phospho-D-ribosylamino)pyrimidin-4(3H)-one + H2O <=> 5-Amino-6-(5'-phosphoribosylamino)uracil + Ammonia (R03459, EC 3.5.4.26). Catalysed by diaminohydroxyphosphoribosylaminopyrimidine deaminase / 5-amino-6-(5-phosphoribosylamino)uracil reductase: ribD (FAZ97_10760).
Step 3: 5-Amino-6-(5'-phosphoribosylamino)uracil => 5-Amino-6-(5'-phospho-D-ribitylamino)uracil. 5-Amino-6-(5'-phospho-D-ribitylamino)uracil + NADP+ <=> 5-Amino-6-(5'-phosphoribosylamino)uracil + NADPH + H+ (R03458, EC 1.1.1.193). Catalysed by diaminohydroxyphosphoribosylaminopyrimidine deaminase / 5-amino-6-(5-phosphoribosylamino)uracil reductase: ribD.
Step 4: 5-Amino-6-(5'-phospho-D-ribitylamino)uracil => 5-Amino-6-(1-D-ribitylamino)uracil. Reaction R07280. No gene is listed for this step.
Step 5: New starting compound: D-Ribulose 5-phosphate => L-3,4-Dihydroxybutan-2-one 4-phosphate. D-Ribulose 5-phosphate <=> L-3,4-Dihydroxybutan-2-one 4-phosphate + Formate (R07281, EC 4.1.99.12). Catalysed by 3,4-dihydroxy 2-butanone 4-phosphate synthase: ribB (FAZ97_11800); 3,4-dihydroxy 2-butanone 4-phosphate synthase / GTP cyclohydrolase II: ribB.
Step 6: 5-Amino-6-(1-D-ribitylamino)uracil + L-3,4-Dihydroxybutan-2-one 4-phosphate => 6,7-Dimethyl-8-(D-ribityl)lumazine. 5-Amino-6-(1-D-ribitylamino)uracil + L-3,4-Dihydroxybutan-2-one 4-phosphate <=> 6,7-Dimethyl-8-(D-ribityl)lumazine + 2 H2O + Orthophosphate (R04457, EC 2.5.1.78). Catalysed by 6,7-dimethyl-8-ribityllumazine synthase: FAZ97_10790.
Step 7: 6,7-Dimethyl-8-(D-ribityl)lumazine => Riboflavin. 2 6,7-Dimethyl-8-(D-ribityl)lumazine <=> Riboflavin + 5-Amino-6-(1-D-ribitylamino)uracil (R00066, EC 2.5.1.9). Catalysed by riboflavin synthase: FAZ97_10765.
Step 8: Riboflavin => FMN. ATP + Riboflavin <=> ADP + FMN (R00549, EC 2.7.1.26). Catalysed by riboflavin kinase / FMN adenylyltransferase: FAZ97_11015.
Step 9: FMN => FAD. ATP + FMN <=> Diphosphate + FAD (R00161, EC 2.7.7.2). Catalysed by riboflavin kinase / FMN adenylyltransferase: FAZ97_11015.

Reaction sequence 19 (genes listed for only part of it):
Step 1: L-Tryptophan => L-Formylkynurenine. L-Tryptophan + Oxygen <=> L-Formylkynurenine (R00678, EC 1.13.11.11). Catalysed by tryptophan 2,3-dioxygenase: kynA (FAZ97_02565).
Step 2: L-Formylkynurenine => L-Kynurenine. L-Formylkynurenine + H2O <=> Formate + L-Kynurenine (R01959, EC 3.5.1.9). Catalysed by arylformamidase: kynB (FAZ97_02575).
Step 3: L-Kynurenine => 3-Hydroxy-L-kynurenine. Reaction R01960. No gene is listed for this step.
Step 4: 3-Hydroxy-L-kynurenine => 3-Hydroxyanthranilate. 3-Hydroxy-L-kynurenine + H2O <=> 3-Hydroxyanthranilate + L-Alanine (R02668, EC 3.7.1.3). Catalysed by kynureninase: kynU (FAZ97_02570).
Step 5: 3-Hydroxyanthranilate => 2-Amino-3-carboxymuconate semialdehyde. Reaction R02665. No gene is listed for this step.
Step 6: 2-Amino-3-carboxymuconate semialdehyde => Quinolinate. Quinolinate + H2O <=> 2-Amino-3-carboxymuconate semialdehyde (R04293). Non-enzymatic.
Step 7: Quinolinate => Nicotinate D-ribonucleotide. Reaction R03348 (FAZ97_10990), as in step 3 of reaction sequence 4.
Step 8: Nicotinate D-ribonucleotide => Deamino-NAD+. Reaction R03005 (FAZ97_04340), as in step 4 of reaction sequence 4.
Step 9: Deamino-NAD+ => NAD+. Reaction R00189 (nadE), as in step 5 of reaction sequence 4. Alternatively: Reaction R00257 (FAZ97_03850), as in step 5 of reaction sequence 4.

Reaction sequence 20:
Step 1: L-Glutamine => Carbamoyl phosphate. 2 ATP + L-Glutamine + HCO3- + H2O <=> 2 ADP + Orthophosphate + L-Glutamate + Carbamoyl phosphate (R00575, EC 6.3.5.5). Catalysed by carbamoyl-phosphate synthase large subunit: carB (FAZ97_09495); carbamoyl-phosphate synthase small subunit: carA (FAZ97_09500).
Step 2: Carbamoyl phosphate => N-Carbamoyl-L-aspartate. Carbamoyl phosphate + L-Aspartate <=> Orthophosphate + N-Carbamoyl-L-aspartate (R01397, EC 2.1.3.2). Catalysed by aspartate carbamoyltransferase catalytic subunit: FAZ97_03170, FAZ97_15265.
Step 3: N-Carbamoyl-L-aspartate => (S)-Dihydroorotate. (S)-Dihydroorotate + H2O <=> N-Carbamoyl-L-aspartate (R01993, EC 3.5.2.3). Catalysed by dihydroorotase: pyrC (FAZ97_02060), FAZ97_03175.
Step 4: (S)-Dihydroorotate => Orotate. (S)-Dihydroorotate + Quinone <=> Orotate + Hydroquinone (R01868, EC 1.3.5.2). Catalysed by dihydroorotate dehydrogenase: FAZ97_07995.
Step 5: Orotate + 5-Phospho-alpha-D-ribose 1-diphosphate => Orotidine 5'-phosphate. Orotidine 5'-phosphate + Diphosphate <=> Orotate + 5-Phospho-alpha-D-ribose 1-diphosphate (R01870, EC 2.4.2.10). Catalysed by orotate phosphoribosyltransferase: FAZ97_13370.
Step 6: Orotidine 5'-phosphate => UMP. Orotidine 5'-phosphate <=> UMP + CO2 (R00965, EC 4.1.1.23). Catalysed by orotidine-5'-phosphate decarboxylase: pyrF (FAZ97_01825).

Reaction sequence 21 (genes listed for only part of it):
Step 1: Sulfur-carrier protein => Adenylyl-[sulfur-carrier protein]. Reaction R07459. No gene is listed for this step.
Step 2: Adenylyl-[sulfur-carrier protein] => Thiocarboxy-[sulfur-carrier protein]. Reaction R07461. No gene is listed for this step.
Step 3: New starting compound: Glycine => Iminoglycine. Glycine + Oxygen <=> Iminoglycine + Hydrogen peroxide (R07463, EC 1.4.3.19). Catalysed by glycine oxidase: FAZ97_12870.
Step 4: 1-Deoxy-D-xylulose 5-phosphate + Iminoglycine + Thiocarboxy-[sulfur-carrier protein] => 2-[(2R,5Z)-2-Carboxy-4-methylthiazol-5(2H)-ylidene]ethyl phosphate. 1-Deoxy-D-xylulose 5-phosphate + Iminoglycine + Thiocarboxy-[sulfur-carrier protein] <=> 2-[(2R,5Z)-2-Carboxy-4-methylthiazol-5(2H)-ylidene]ethyl phosphate + Sulfur-carrier protein + 2 H2O (R10247, EC 2.8.1.10). Catalysed by thiazole synthase: FAZ97_12860.
Step 5: 2-[(2R,5Z)-2-Carboxy-4-methylthiazol-5(2H)-ylidene]ethyl phosphate => 2-(2-Carboxy-4-methylthiazol-5-yl)ethyl phosphate. Reaction R09977. No gene is listed for this step.
Step 6: New starting compound: Aminoimidazole ribotide => 4-Amino-2-methyl-5-(phosphooxymethyl)pyrimidine. Aminoimidazole ribotide + S-Adenosyl-L-methionine <=> 4-Amino-2-methyl-5-(phosphooxymethyl)pyrimidine + 5'-Deoxyadenosine + L-Methionine + Formate + CO (R03472, EC 4.1.99.17). Catalysed by phosphomethylpyrimidine synthase: thiC (FAZ97_05365).
Step 7: 4-Amino-2-methyl-5-(phosphooxymethyl)pyrimidine => 4-Amino-5-hydroxymethyl-2-methylpyrimidine diphosphate. ATP + 4-Amino-2-methyl-5-(phosphooxymethyl)pyrimidine <=> ADP + 4-Amino-5-hydroxymethyl-2-methylpyrimidine diphosphate (R04509, EC 2.7.4.7). Catalysed by hydroxymethylpyrimidine/phosphomethylpyrimidine kinase: FAZ97_03140, thiD (FAZ97_06190).
Step 8: 4-Amino-5-hydroxymethyl-2-methylpyrimidine diphosphate + 2-(2-Carboxy-4-methylthiazol-5-yl)ethyl phosphate => Thiamin monophosphate. 4-Amino-5-hydroxymethyl-2-methylpyrimidine diphosphate + 2-(2-Carboxy-4-methylthiazol-5-yl)ethyl phosphate <=> Thiamin monophosphate + Diphosphate + CO2 (R10712, EC 2.5.1.3). Catalysed by thiamine-phosphate pyrophosphorylase: thiE (FAZ97_12855).
Step 9: Thiamin monophosphate => Thiamin diphosphate. ATP + Thiamin monophosphate <=> ADP + Thiamin diphosphate (R00617, EC 2.7.4.16). Catalysed by thiamine-monophosphate kinase: thiL (FAZ97_01855).

Reaction sequence 22 (genes listed for only part of it):
Step 1: D-Erythrose 4-phosphate <=> 4-Phospho-D-erythronate. Reaction R01825. No gene is listed for this step.
Step 2: 4-Phospho-D-erythronate <=> 2-Oxo-3-hydroxy-4-phosphobutanoate. Reaction R04210. No gene is listed for this step.
Step 3: 2-Oxo-3-hydroxy-4-phosphobutanoate <=> O-Phospho-4-hydroxy-L-threonine. O-Phospho-4-hydroxy-L-threonine + 2-Oxoglutarate <=> 2-Oxo-3-hydroxy-4-phosphobutanoate + L-Glutamate (R05085, EC 2.6.1.52). Catalysed by phosphoserine aminotransferase: serC (FAZ97_10270).
Step 4: O-Phospho-4-hydroxy-L-threonine => 2-Amino-3-oxo-4-phosphonooxybutyrate. O-Phospho-4-hydroxy-L-threonine + NAD+ <=> 2-Amino-3-oxo-4-phosphonooxybutyrate + NADH + H+ (R05681, EC 1.1.1.262). Catalysed by 4-hydroxythreonine-4-phosphate dehydrogenase: pdxA (FAZ97_11945).
Step 5: 2-Amino-3-oxo-4-phosphonooxybutyrate => 3-Amino-2-oxopropyl phosphate. 2-Amino-3-oxo-4-phosphonooxybutyrate <=> 3-Amino-2-oxopropyl phosphate + CO2 (R07406, EC 1.1.1.262). Catalysed by 4-hydroxythreonine-4-phosphate dehydrogenase: pdxA.
Step 6: 3-Amino-2-oxopropyl phosphate => Pyridoxine phosphate. 3-Amino-2-oxopropyl phosphate + 1-Deoxy-D-xylulose 5-phosphate <=> Pyridoxine phosphate + Orthophosphate + 2 H2O (R05838, EC 2.6.99.2). Catalysed by pyridoxine 5-phosphate synthase: pdxJ (FAZ97_09710).
Step 7: Pyridoxine phosphate => Pyridoxal phosphate. Pyridoxine phosphate + Oxygen <=> Hydrogen peroxide + Pyridoxal phosphate (R00278, EC 1.4.3.5). Catalysed by pyridoxamine 5'-phosphate oxidase: pdxH (FAZ97_02605), FAZ97_27785.

Reaction sequence 23 (genes listed for only part of it):
Step 1: Tetrahydrofolate => 5,10-Methylenetetrahydrofolate. 5,10-Methylenetetrahydrofolate + Glycine + H2O <=> Tetrahydrofolate + L-Serine (R00945, EC 2.1.2.1). Catalysed by glycine hydroxymethyltransferase: FAZ97_11320, FAZ97_18765, FAZ97_30955.
Step 2: 5,10-Methylenetetrahydrofolate <=> 5,10-Methenyltetrahydrofolate. 5,10-Methylenetetrahydrofolate + NADP+ <=> 5,10-Methenyltetrahydrofolate + NADPH (R01220, EC 1.5.1.5). Catalysed by methylenetetrahydrofolate dehydrogenase (NADP+) / methenyltetrahydrofolate cyclohydrolase: folD (FAZ97_05585), folD (FAZ97_18290).
Step 3: 5,10-Methenyltetrahydrofolate <=> 10-Formyltetrahydrofolate. 5,10-Methenyltetrahydrofolate + H2O <=> 10-Formyltetrahydrofolate + H+ (R01655, EC 3.5.4.9). Catalysed by methylenetetrahydrofolate dehydrogenase (NADP+) / methenyltetrahydrofolate cyclohydrolase: folD.
Step 4: 10-Formyltetrahydrofolate => Tetrahydrofolate. Reaction R00943. No gene is listed for this step.

Further reactions:
Demethylmenaquinol => Menaquinol. Demethylmenaquinol + S-Adenosyl-L-methionine <=> Menaquinol + S-Adenosyl-L-homocysteine (R09736, EC 2.1.1.163). Catalysed by demethylmenaquinone methyltransferase / 2-methoxy-6-polyprenyl-1,4-benzoquinol methylase: ubiE.
Coproporphyrin III => Fe-coproporphyrin III. Fe-coproporphyrin III + 2 H+ <=> Coproporphyrin III + Fe2+ (R11329, EC 4.99.1.9). Catalysed by protoporphyrin/coproporphyrin ferrochelatase: FAZ97_02500.
D-Glucose 1-phosphate => UDP-glucose. UTP + D-Glucose 1-phosphate <=> Diphosphate + UDP-glucose (R00289, EC 2.7.7.9). Catalysed by UTP--glucose-1-phosphate uridylyltransferase: galU (FAZ97_05040), galU (FAZ97_14755), galU (FAZ97_20725).
UDP-glucose => UDP-glucuronate. UDP-glucose + H2O + 2 NAD+ <=> UDP-glucuronate + 2 NADH + 2 H+ (R00286, EC 1.1.1.22). Catalysed by UDPglucose 6-dehydrogenase: FAZ97_10220, FAZ97_20805.
L-Gulonate => L-Gulono-1,4-lactone. L-Gulono-1,4-lactone + H2O <=> L-Gulonate (R02933, EC 3.1.1.17). Catalysed by gluconolactonase: FAZ97_24475.
3-Aminopropanal => beta-Alanine. 3-Aminopropanal + NAD+ + H2O <=> beta-Alanine + NADH + H+ (R00904, EC 1.2.1.3). Catalysed by aldehyde dehydrogenase (NAD+): FAZ97_03825, FAZ97_06575, FAZ97_09545, FAZ97_24735, FAZ97_24910, FAZ97_25175.
8-Amino-7-(carboxyamino)nonanoate => Dethiobiotin. 8-Amino-7-(carboxyamino)nonanoate + ATP <=> Dethiobiotin + ADP + Orthophosphate (R12934, EC 6.3.3.3). Catalysed by dethiobiotin synthetase: bioD.
Chorismate => 4-Amino-4-deoxychorismate. Chorismate + L-Glutamine <=> 4-Amino-4-deoxychorismate + L-Glutamate (R01716, EC 2.6.1.85). Catalysed by para-aminobenzoate synthetase / 4-amino-4-deoxychorismate lyase: pabB (FAZ97_02525).
4-Amino-4-deoxychorismate => 4-Aminobenzoate. 4-Amino-4-deoxychorismate <=> 4-Aminobenzoate + Pyruvate (R05553, EC 4.1.3.38). Catalysed by para-aminobenzoate synthetase / 4-amino-4-deoxychorismate lyase: pabB.
Phylloquinone => Phylloquinol. Phylloquinone + NADH + H+ <=> Phylloquinol + NAD+ (R03816, EC 1.6.5.2). Catalysed by NAD(P)H dehydrogenase (quinone): FAZ97_26585, FAZ97_33055; NAD(P)H dehydrogenase (quinone): wrbA (FAZ97_05110), FAZ97_13385, wrbA (FAZ97_21805).
Heme => Heme O. Heme + H2O + trans,trans-Farnesyl diphosphate <=> Heme O + Diphosphate (R07411, EC 2.5.1.141). Catalysed by heme o synthase: FAZ97_01355.
Heme O => Heme A. Heme O + H2O + 2 Acceptor <=> Heme A + 2 Reduced acceptor (R07412, EC 1.17.99.9). Catalysed by heme a synthase: FAZ97_01350.
GTP => 7,8-Dihydroneopterin 3'-triphosphate. GTP + H2O <=> 7,8-Dihydroneopterin 3'-triphosphate + Formate (R00424, EC 3.5.4.16). Catalysed by GTP cyclohydrolase IA: folE; GTP cyclohydrolase IB: FAZ97_21950.
7,8-Dihydroneopterin 3'-triphosphate => 6-Pyruvoyltetrahydropterin. 7,8-Dihydroneopterin 3'-triphosphate <=> 6-Pyruvoyltetrahydropterin + Triphosphate (R04286, EC 4.2.3.12). Catalysed by 6-pyruvoyltetrahydropterin/6-carboxytetrahydropterin synthase: queD (FAZ97_00205).
4-Methyl-5-(2-phosphooxyethyl)thiazole + 4-Amino-5-hydroxymethyl-2-methylpyrimidine diphosphate => Thiamin monophosphate. 4-Amino-5-hydroxymethyl-2-methylpyrimidine diphosphate + 4-Methyl-5-(2-phosphooxyethyl)thiazole <=> Diphosphate + Thiamin monophosphate (R03223, EC 2.5.1.3). Catalysed by thiamine-phosphate pyrophosphorylase: thiE.
Menaquinone => Menaquinol. Menaquinone + H+ + NADH <=> Menaquinol + NAD+ (R02964, EC 1.6.5.2). Catalysed by NAD(P)H dehydrogenase (quinone): FAZ97_26585, FAZ97_33055; NAD(P)H dehydrogenase (quinone): wrbA, FAZ97_13385.
NAD+ => NADP+. ATP + NAD+ <=> ADP + NADP+ (R00104, EC 2.7.1.23). Catalysed by NAD+ kinase: FAZ97_02490.
Dihydrofolate <=> Folate. Dihydrofolate + NAD+ <=> Folate + NADH + H+ (R02235, EC 1.5.1.3). Catalysed by dihydrofolate reductase: FAZ97_10055.
Folate => Tetrahydrofolate. Tetrahydrofolate + 2 NAD+ <=> Folate + 2 NADH + 2 H+ (R00937, EC 1.5.1.3). Catalysed by dihydrofolate reductase: FAZ97_10055.
Tetrahydrofolate <=> THF-L-glutamate. ATP + Tetrahydrofolate + L-Glutamate <=> ADP + Orthophosphate + THF-L-glutamate (R00942, EC 6.3.2.17). Catalysed by dihydrofolate synthase / folylpolyglutamate synthase: folC.
Folate => Tetrahydrofolate. Tetrahydrofolate + 2 NADP+ <=> Folate + 2 NADPH + 2 H+ (R00940, EC 1.5.1.3). Catalysed by dihydrofolate reductase: FAZ97_10055.
Dihydrofolate <=> Folate. Dihydrofolate + NADP+ <=> Folate + NADPH + H+ (R02236, EC 1.5.1.3). Catalysed by dihydrofolate reductase: FAZ97_10055.
4-Amino-5-hydroxymethyl-2-methylpyrimidine => 4-Amino-2-methyl-5-(phosphooxymethyl)pyrimidine. ATP + 4-Amino-5-hydroxymethyl-2-methylpyrimidine <=> ADP + 4-Amino-2-methyl-5-(phosphooxymethyl)pyrimidine (R03471, EC 2.7.1.49). Catalysed by hydroxymethylpyrimidine/phosphomethylpyrimidine kinase: FAZ97_03140, thiD.
Enzyme N6-(dihydrolipoyl)lysine <=> Enzyme N6-(lipoyl)lysine. Enzyme N6-(dihydrolipoyl)lysine + NAD+ <=> Enzyme N6-(lipoyl)lysine + NADH + H+ (R07618, EC 1.8.1.4). Catalysed by dihydrolipoyl dehydrogenase: lpdA (FAZ97_05610), lpdA (FAZ97_08200), FAZ97_26180.
Pyridoxal <=> Pyridoxal phosphate. ATP + Pyridoxal <=> ADP + Pyridoxal phosphate (R00174, EC 2.7.1.35). Catalysed by pyridoxine kinase: pdxY (FAZ97_08640).
L-Methionine => S-Adenosyl-L-methionine. Orthophosphate + Diphosphate + S-Adenosyl-L-methionine <=> ATP + L-Methionine + H2O (R00177, EC 2.5.1.6). Catalysed by S-adenosylmethionine synthetase: FAZ97_00375.
Nicotinamide => Nicotinate. Nicotinamide + H2O <=> Nicotinate + Ammonia (R01268, EC 3.5.1.19). Catalysed by nicotinamidase/pyrazinamidase: pncA (FAZ97_07140).
Nicotinate => Nicotinate D-ribonucleotide. Nicotinate D-ribonucleotide + Diphosphate + ADP + Orthophosphate <=> Nicotinate + 5-Phospho-alpha-D-ribose 1-diphosphate + ATP + H2O + H+ (R01724, EC 6.3.4.21). Catalysed by nicotinate phosphoribosyltransferase: pncB (FAZ97_09890).
Cob(I)alamin => Cobamide coenzyme. ATP + Cob(I)alamin <=> Triphosphate + Cobamide coenzyme (R01492, EC 2.5.1.17). Catalysed by cob(I)alamin adenosyltransferase: FAZ97_02345; cob(I)alamin adenosyltransferase: cobO.
Pyridoxine <=> Pyridoxine phosphate. ATP + Pyridoxine <=> ADP + Pyridoxine phosphate (R01909, EC 2.7.1.35). Catalysed by pyridoxine kinase: pdxY.
3-(4-Hydroxyphenyl)pyruvate => Homogentisate. 3-(4-Hydroxyphenyl)pyruvate + Oxygen <=> Homogentisate + CO2 (R02521, EC 1.13.11.27). Catalysed by 4-hydroxyphenylpyruvate dioxygenase: hppD (FAZ97_13345), FAZ97_18500.
L-Cysteine => [Enzyme]-S-sulfanylcysteine. [Enzyme]-cysteine + L-Cysteine <=> [Enzyme]-S-sulfanylcysteine + L-Alanine (R07460, EC 2.8.1.7). Catalysed by cysteine desulfurase: FAZ97_05665, FAZ97_30735.
Reduced FMN => Dimethylbenzimidazole. Reduced FMN + Oxygen <=> Dimethylbenzimidazole + D-Erythrose 4-phosphate + H2O (R09083, EC 1.13.11.79). Catalysed by 5,6-dimethylbenzimidazole synthase: bluB (FAZ97_16395).
Octanoic acid => [Lipoyl-carrier protein E2]-N6-octanoyl-L-lysine. ATP + Octanoic acid + Lipoyl-carrier protein E2 <=> [Lipoyl-carrier protein E2]-N6-octanoyl-L-lysine + AMP + Diphosphate (R12429, EC 6.3.1.20). Catalysed by lipoate---protein ligase: FAZ97_08835.
7,8-Dihydrobiopterin => Tetrahydrobiopterin. Tetrahydrobiopterin + NADP+ <=> 7,8-Dihydrobiopterin + NADPH + H+ (R11765, EC 1.5.1.3). Catalysed by dihydrofolate reductase: FAZ97_10055.
THF-polyglutamate <=> THF-polyglutamate. ATP + THF-polyglutamate(n) + L-Glutamate <=> ADP + Orthophosphate + THF-polyglutamate(n+1) (R04241, EC 6.3.2.17). Catalysed by dihydrofolate synthase / folylpolyglutamate synthase: folC.

Other genes on the map:
FAZ97_19450: sterol-binding protein [K24843]

This pathway is Biosynthesis of cofactors - Paraburkholderia acidiphila.
KEGG pathway pacp01240

Modules complete in this genome:
Tetrahydrofolate biosynthesis, GTP => THF (M00126)
Adenine ribonucleotide biosynthesis, IMP => ADP,ATP (M00049)
Pyrimidine ribonucleotide biosynthesis, UMP => UDP/UTP,CDP/CTP (M00052)
NAD biosynthesis, aspartate => quinolinate => NAD (M00115)
Ubiquinone biosynthesis, prokaryotes, chorismate (+ polyprenyl-PP) => ubiquinol (M00117)
Glutathione biosynthesis, glutamate => glutathione (M00118)
Pantothenate biosynthesis, valine/L-aspartate => pantothenate (M00119)
Coenzyme A biosynthesis, pantothenate => CoA (M00120)
Heme biosynthesis, plants and bacteria, glutamate => heme (M00121)
Cobalamin biosynthesis, cobyrinate a,c-diamide => cobalamin (M00122)
Biotin biosynthesis, pimeloyl-ACP/CoA => biotin (M00123)
Lipoic acid biosynthesis, plants and bacteria, octanoyl-ACP => dihydrolipoyl-E2/H (M00881)
Molybdenum cofactor biosynthesis, GTP => molybdenum cofactor (M00880)
Ubiquinone biosynthesis, O2-independent, prokaryotes, chorismate (+ polyprenyl-PP) => ubiquinol (M00989)
